Lactobacillus_SEED_model (itsamit/Type-2-diabetes): Arginine and proline metabolism
Organism: an organism or community that the file does not name
18 reactions and 12 genes.
The model file names no subsystems; reactions are grouped by the subsystem or pathway that their identifiers have in BiGG, VMH, KEGG or MetaCyc, so a group may be only a fragment of its pathway.

1. ATP:L-glutamate 5-phosphotransferase, EC 2.7.2.11
   ATP + L-Glutamate <-> ADP + L-Glutamyl 5-phosphate  (cytosol_0)
   Genes: fig|6666666.649842.peg.2268

2. L glutamate 5 semialdehyde NADP plus 5 oxidoreductase phosphorylating, EC 1.2.1.41
   NADPH + H+ + L-Glutamyl 5-phosphate -> NADP + Phosphate + L-Glutamate5-semialdehyde  (cytosol_0)
   Genes: fig|6666666.649842.peg.2269

3. L-glutamate 5-semialdehyde dehydratase (spontaneous)
   L-Glutamate5-semialdehyde -> H2O + H+ + 1-Pyrroline-5-carboxylate  (cytosol_0)
   Genes: unknown gene

4. L-Proline:NADP+ 5-oxidoreductase, EC 1.5.1.2
   NADP + L-Proline <-> NADPH + 2 H+ + 1-Pyrroline-5-carboxylate  (cytosol_0)
   Genes: fig|6666666.649842.peg.106

5. L-Proline:NAD+ 5-oxidoreductase, EC 1.5.1.2
   NAD + L-Proline <-> NADH + 2 H+ + 1-Pyrroline-5-carboxylate  (cytosol_0)
   Genes: fig|6666666.649842.peg.106

6. L-Ornithine:2-oxo-acid aminotransferase, EC 2.6.1.13
   L-Glutamate + L-Glutamate5-semialdehyde -> Ornithine + 2-Oxoglutarate  (cytosol_0)
   Genes: unknown gene

7. N2-Acetyl-L-ornithine:L-glutamate N-acetyltransferase, EC 2.3.1.35
   L-Glutamate + N-Acetylornithine <-> Ornithine + N-Acetyl-L-glutamate  (cytosol_0)
   Genes: fig|6666666.649842.peg.2160

8. L ornithine carboxy lyase putrescine forming, EC 4.1.1.17
   Ornithine + H+ -> CO2 + Putrescine  (cytosol_0)
   Genes: fig|6666666.649842.peg.40 or fig|6666666.649842.peg.157

9. Carbamoyl-phosphate:L-ornithine carbamoyltransferase, EC 2.1.3.3
   Ornithine + Carbamoylphosphate -> Phosphate + H+ + Citrulline  (cytosol_0)
   Genes: fig|6666666.649842.peg.2157

10. Acetyl-CoA:L-glutamate N-acetyltransferase, EC 2.3.1.1
   Acetyl-CoA + L-Glutamate -> CoA + H+ + N-Acetyl-L-glutamate  (cytosol_0)
   Genes: fig|6666666.649842.peg.2160

11. gamma-glutamyl-gamma aminobutyric acid dehydrogenase, EC 1.2.1.-
   H2O + NADP + gamma-glutamyl-gamma-butyraldehyde -> NADPH + 2 H+ + gamma-Glutamyl-GABA  (cytosol_0)
   Genes: fig|6666666.649842.peg.411

12. L-Arginine iminohydrolase, EC 3.5.3.6
   H2O + L-Arginine -> NH3 + Citrulline  (cytosol_0)
   Genes: fig|6666666.649842.peg.257 or fig|6666666.649842.peg.257

13. 4-Guanidinobutanamide amidohydrolase, EC 3.5.1.4
   H2O + 4-Guanidinobutanamide -> NH3 + 4-Guanidinobutanoate  (cytosol_0)
   Genes: fig|6666666.649842.peg.1944

14. carbamoyl-phosphate:N2-acetyl-L-ornithine carbamoyltransferase, EC 2.1.3.9
   Carbamoylphosphate + N-Acetylornithine -> Phosphate + H+ + N-Acetyl-L-citrulline  (cytosol_0)
   Genes: fig|6666666.649842.peg.1282

15. 4-aminobutanal:NAD+ 1-oxidoreductase, EC 1.2.1.-, 1.2.1.19, 1.2.1.3
   H2O + NAD + 4-Aminobutanal -> NADH + 2 H+ + GABA  (cytosol_0)
   Genes: fig|6666666.649842.peg.411

16. rxn05126, EC 1.2.1.-
   H2O + NAD + gamma-glutamyl-gamma-butyraldehyde -> NADH + 2 H+ + gamma-Glutamyl-GABA  (cytosol_0)
   Genes: fig|6666666.649842.peg.411

17. N2-succinyl-L-arginine iminohydrolase (decarboxylating), EC 2.6.1.69, 3.5.3.23
   2 H2O + 2 H+ + N2-Succinyl-L-arginine -> CO2 + 2 NH3 + N2-Succinyl-L-ornithine  (cytosol_0)
   Genes: fig|6666666.649842.peg.257

18. N acetyl L glutamate 5 semialdehyde NADP plus 5 oxidoreductase phosphrylating, EC 1.2.1.38
   NADPH + H+ + n-acetylglutamyl-phosphate -> NADP + Phosphate + 2-Acetamido-5-oxopentanoate  (cytosol_0)
   Genes: fig|6666666.649842.peg.2161

Genes: fig|6666666.649842.peg.2268, fig|6666666.649842.peg.2160, fig|6666666.649842.peg.40, fig|6666666.649842.peg.157, fig|6666666.649842.peg.411, fig|6666666.649842.peg.257, fig|6666666.649842.peg.1944, fig|6666666.649842.peg.106, fig|6666666.649842.peg.1282, fig|6666666.649842.peg.2269, fig|6666666.649842.peg.2161, fig|6666666.649842.peg.2157